One subsystem of Roseibacterium-elongatum (paromita98/RECONSTRUCTION-OF-GENOME-SCALE-METABOLIC-MODEL), a genome-scale metabolic model of Roseicyclus elongatus: 25 reactions and 6 genes.

reaction | equation | compartment | EC | gene rule | PMID
Ethanol:NAD+ oxidoreductase | NAD + Ethanol <=> H+ + NADH + Acetaldehyde | cytosol | 1.1.1.1 | - | -
(2R,3S)-3-methylmalate:NAD+ oxidoreductase | NAD + D-erythro-3-Methylmalate => CO2 + NADH + 2-Oxobutyrate | cytosol | 1.1.1.85 | NZ_CP004372_1_1225301_1224207 or NZ_CP004372_1_2514005_2515063 | -
Glycerol:NAD+ oxidoreductase | NAD + Glycerol <=> H+ + NADH + D-Glyceraldehyde | cytosol | 1.1.1.1 | - | -
acetyl-CoA:3-methyl-2-oxobutanoate C-acetyltransferase (thioester-hydrolysing, carboxymethyl-forming) | H2O + Acetyl-CoA + 3-Methyl-2-oxobutanoate => H+ + CoA + 2-Isopropylmalate | cytosol | 2.3.3.13, 4.1.3.12 | NZ_CP004372_1_481052_482566 | -
2-Isopropylmalate hydro-lyase | 2-Isopropylmalate <=> H2O + 2-Isopropylmaleate | cytosol | 4.2.1.33 | NZ_CP004372_1_1228113_1227511 and NZ_CP004372_1_1233693_1232293 | -
3-Isopropylmalate hydro-lyase | 3-Isopropylmalate <=> H2O + 2-Isopropylmaleate | cytosol | 4.2.1.33 | NZ_CP004372_1_1228113_1227511 and NZ_CP004372_1_1233693_1232293 | -
3-isopropylmalate dehydratase | 2-Isopropylmalate <=> 3-Isopropylmalate | cytosol | 4.2.1.33 | NZ_CP004372_1_1228113_1227511 and NZ_CP004372_1_1233693_1232293 | -
3-Isopropylmalate:NAD+ oxidoreductase | NAD + 3-Isopropylmalate <=> H+ + NADH + 2-isopropyl-3-oxosuccinate | cytosol | 1.1.1.85 | NZ_CP004372_1_1225301_1224207 or NZ_CP004372_1_2514005_2515063 | -
3-isopropylmalate dehydrogenase | NAD + 3-Isopropylmalate => CO2 + NADH + 4MOP | cytosol | 1.1.1.85 | NZ_CP004372_1_1225301_1224207 or NZ_CP004372_1_2514005_2515063 | -
Retinol:NAD+ oxidoreductase | NAD + Retinol <=> H+ + NADH + Retinal | cytosol | 1.1.1.105 | NZ_CP004372_1_1499462_1498662 | -
Propane-1,3-diol:NAD+ 1-oxidoreductase | H+ + NADH + Propanal <=> NAD + Optal | cytosol | 1.1.1.1 | - | -
Phenylethylalcohol:NAD+ oxidoreductase | NAD + 2-phenylethanol <=> H+ + NADH + alpha-Tolualdehyde | cytosol | 1.1.1.1 | - | -
(3S)-3-Methyl-2-oxopentanoate carboxy-lyase | H+ + 3MOP => CO2 + 2-Methylbutanal | cytosol | 4.1.1.72 | - | -
4-Hydroxyphenylethanol:NAD+ oxidoreductase | NAD + Tyrosol <=> H+ + NADH + 4-Hydroxyphenylacetaldehyde | cytosol | 1.1.1.1 | - | -
rxn03282 | NAD + 5beta-Cholestane-3alpha,7alpha,26-triol <=> H+ + NADH + 3alpha,7alpha-Dihydroxy-5beta-cholestan-26-al | cytosol | 1.1.1.1 | - | -
3,4-Dihydroxyphenylethyleneglycol:NAD+ oxidoreductase | NAD + 3,4-Dihydroxyphenylethyleneglycol <=> H+ + NADH + 3,4-Dihydroxymandelaldehyde | cytosol | 1.1.1.1 | - | -
3-Methylbutanol:NAD(P) oxidoreductase | NAD + Isoamyl alcohol <=> H+ + NADH + 3-Methylbutanal | cytosol | 1.1.1.1 | - | -
1-hydroxymethylnaphthalene:NAD+ oxidoreductase | NAD + 1-Naphthalenemethanol <=> H+ + NADH + 1-Naphthaldehyde | cytosol | 1.1.1.1 | - | -
(2-naphthyl)methanol:NAD+ oxidoreductase | NAD + (2-Naphthyl)methanol <=> H+ + NADH + 2-Naphthaldehyde | cytosol | 1.1.1.1 | - | -
Trichloroethanol:NAD+ oxidoreductase | H+ + NADH + Chloral hydrate => H2O + NAD + Trichloroethanol | cytosol | 1.1.1.1 | - | -
alcophosphamide:NAD+ oxidoreductase | H+ + NADH + Aldophosphamide <=> NAD + Alcophosphamide | cytosol | 1.1.1.1 | - | -
2-phenyl-1,3-propanediol monocarbamate:NAD+ oxidoreductase | NAD + 2-Phenyl-1,3-propanediol monocarbamate <=> H+ + NADH + 3-Carbamoyl-2-phenylpropionaldehyde | cytosol | 1.1.1.1 | - | -
4-hydroxy-5-phenyltetrahydro-1,3-oxazin-2-one:NAD+ oxidoreductase | NAD + 4-Hydroxy-5-phenyltetrahydro-1,3-oxazin-2-one <=> H+ + NADH + 5-Phenyl-1,3-oxazinane-2,4-dione | cytosol | 1.1.1.1 | - | -
trans-3-Chloro-2-propene-1-ol:NAD+ oxidoreductase | NAD + trans-3-Chloro-2-propene-1-ol <=> H+ + NADH + 3-Chloroallyl aldehyde | cytosol | 1.1.1.1 | - | -
cis-3-Chloro-2-propene-1-ol:NAD+ oxidoreductase | NAD + cis-3-Chloro-2-propene-1-ol <=> H+ + NADH + cis-3-Chloroallyl aldehyde | cytosol | 1.1.1.1 | - | -

Genes: NZ_CP004372_1_1225301_1224207, NZ_CP004372_1_2514005_2515063, NZ_CP004372_1_481052_482566, NZ_CP004372_1_1499462_1498662, NZ_CP004372_1_1228113_1227511, NZ_CP004372_1_1233693_1232293

Subsystem: 3-methylbutanol biosynthesis (engineered)